Histidine metabolism in Lactobacillus acidophilus DSM 20079 = JCM 1132 = NBRC 13951 = CIP 76.13
Subsystem of Lactobacillus acidophilus CIP 76.13 (Tjmoutinho/Lactobacillus), a genome-scale metabolic model of Lactobacillus acidophilus DSM 20079 = JCM 1132 = NBRC 13951 = CIP 76.13. It holds 7 reactions and 8 genes.
The model file names no subsystems; reactions are grouped by the subsystem or pathway that their identifiers have in BiGG, VMH, KEGG or MetaCyc, so a group may be only a fragment of its pathway.

1. beta-Alanyl-N(pai)-methyl-L-histidine hydrolase, EC 3.4.13.20, 3.4.13.5
   H2O + Anserine <=> beta-Alanine + 1-Methylhistidine  (cytosol)
   Genes: 1226675_._3_._peg_._726

2. 4-imidazolone-5-propanoate amidohydrolase, EC 3.5.2.7
   H2O + H+ + 4-Imidazolone-5-propanoate => N-Formimino-L-glutamate  (cytosol)
   Genes: 1226675_._3_._peg_._1298 or 1226675_._3_._peg_._1825

3. 5-Formiminotetrahydrofolate:L-glutamate N-formiminotransferase, EC 2.1.2.5
   L-Glutamate + 5-Formiminotetrahydrofolate <=> Tetrahydrofolate + N-Formimino-L-glutamate  (cytosol)
   Genes: 1226675_._3_._peg_._1586

4. N-Formyl-L-aspartate amidohydrolase, EC 3.5.1.15, 3.5.1.8
   H2O + N-Formyl-L-aspartate <=> L-Aspartate + Formate  (cytosol)
   Genes: 1226675_._3_._peg_._1685

5. N-Formimino-L-glutamate formiminohydrolase, EC 3.5.3.8
   L-Glutamate + Formamide => H2O + N-Formimino-L-glutamate  (cytosol)
   Genes: 1226675_._3_._peg_._1807

6. L-histidine carboxy-lyase (histamine-forming), EC 4.1.1.22, 4.1.1.28
   H+ + L-Histidine <=> CO2 + Histamine  (cytosol)
   Genes: 1226675_._3_._peg_._1367

7. D-erythro-1-(Imidazol-4-yl)glycerol 3-phosphate hydro-lyase, EC 4.2.1.19
   D-erythro-imidazol-glycerol-phosphate => H2O + imidazole acetol-phosphate  (cytosol)
   Genes: 1226675_._3_._peg_._1363

Genes: 1226675_._3_._peg_._726, 1226675_._3_._peg_._1298, 1226675_._3_._peg_._1825, 1226675_._3_._peg_._1685, 1226675_._3_._peg_._1807, 1226675_._3_._peg_._1367, 1226675_._3_._peg_._1363, 1226675_._3_._peg_._1586